525371.3 (emmamglass/ProbioticsAndWomensHealth): Reactions with no subsystem
Organism: Pseudoroseomonas cervicalis ATCC 49957
111 reactions and 198 genes.
Identifiers like ghl:GM160_00165 are KEGG genes, often of other species, which seem to stand in for this genome's matching genes.

- beta-D-Sedoheptulose + ATP ⇌ Sedoheptulose 1-phosphate + ADP + H+ in the cytosol. ATP:sedoheptulose 1-phosphotransferase (EC 2.7.1.3), encoded by ghl:GM160_00165.
- N-Acetyl-beta-D-glucosamine + ATP ⇌ 2-acetamido-2-deoxy-1-O-phosphonato-alpha-D-glucopyranose + ADP + H+ in the cytosol. ATP:N-acetyl-D-glucosamine 1-phosphotransferase (EC 2.7.1.162), encoded by ecog:FIV45_00980 or mlg:CWB41_09285 or rmuc:FOB66_17165 or sgn:SGRA_0649.
- Dihydrolipoamide + NAD ⇌ Lipoamide + NADH + H+ in the cytosol. Dihydrolipoamide Dehydrogenase (EC 1.8.1.4), encoded by rmuc:FOB66_10225 or pls:VT03_16690 or ros:CTJ15_14665.
- Pyruvate + H+ + Lipoamide → S-Acetyldihydrolipoamide + CO2 in the cytosol. PYRUVATEDECARB-RXN (EC 1.2.4.1), encoded by rmuc:FOB66_10205 or acr:Acry_2013 or ros:CTJ15_08410 or scg:SCI_0939.
- H+ + 3-Methyl-2-oxobutanoate + Lipoamide → S-(2-Methylpropionyl)-dihydrolipoamide + CO2 in the cytosol. 3-Methyl-2-Oxobutanoate:Lipoamide Oxidoreductase(Decarboxylating And Acceptor-2-Methylpropanoylating) (EC 1.2.4.4), encoded by phm:PSMK_10410 or rbl:B6K69_17280.
- 2-Oxo-3-methylvalerate + H+ + Lipoamide ⇌ S-(2-Methylbutanoyl)-dihydrolipoamide + CO2 in the cytosol. 2-oxoisovalerate dehydrogenase, putative / 3-methyl-2-oxobutanoate dehydrogenase, putative / branched-chain alpha-keto acid dehydrogenase E1 alpha subunit, putative (EC 1.2.4.4), encoded by phm:PSMK_10410 or rbl:B6K69_17280.
- Se-Methylselenocysteine + (5-L-Glutamyl)-peptide ⇌ 5-L-Glutamyl-Se-methylselenocysteine + Peptide in the cytosol. (5-L-Glutamyl)-Peptide:Se-Methylselenocysteine 5-Glutamyltransferase (EC 2.3.2.2), encoded by ros:CTJ15_09170 or boi:BLM15_22935 or roo:G5S37_31785 or rgi:RGI145_00910 or rgi:RGI145_03550 or rgi:RGI145_08155 or rgi:RGI145_08020 or met:M446_4674 or bos:BSY19_98 or shum:STHU_43000.
- Leukotriene C4 + H2O ⇌ LTD4 + 2-Aminoglutaric acid in the cytosol. gamma-glutamyltranspeptidase family protein (EC 2.3.2.2), encoded by ros:CTJ15_09170 or boi:BLM15_22935 or roo:G5S37_31785 or rgi:RGI145_00910 or rgi:RGI145_03550 or rgi:RGI145_08155 or rgi:RGI145_08020 or met:M446_4674 or bos:BSY19_98 or shum:STHU_43000.
- 2-Aminoglutaric acid + H+ + L-3-Cyanoalanine → gamma-Glutamyl-3-aminopropiononitrile + H2O + CO2 in the cytosol. Gamma Glutamyl Beta Aminopropiononitrile Amidohydrolase, encoded by ros:CTJ15_09170 or boi:BLM15_22935 or roo:G5S37_31785 or rgi:RGI145_00910 or rgi:RGI145_03550 or rgi:RGI145_08155 or rgi:RGI145_08020 or met:M446_4674 or bos:BSY19_98 or shum:STHU_43000.
- Base Q + tRNA guanine ⇌ tRNA queuine + Guanine in the cytosol. tRNA-guanine:queuine tRNA-ribosyltransferase (EC 2.4.2.29), encoded by rmuc:FOB66_08125 or dex:HWD60_19000.
- Aldoxime ⇌ R-CN + H2O in the cytosol. Acetaldehyde oxime hydro-lyase (EC 4.99.1.5), encoded by noh:G5V57_16060.
- Monocarboxylic acid amide ⇌ H2O + R-CN in the cytosol. Monocarboxylic acid amide hydro-lyase (EC 4.2.1.84), encoded by cdq:BOQ54_14255.
- Monocarboxylic acid amide + H2O ⇌ NH3 + Carboxylic acid in the cytosol. Monocarboxylic acid amide amidohydrolase (EC 3.5.1.4), encoded by kra:Krad_2081 or rmuc:FOB66_03065 or lagg:B0E33_10030 or bof:FQV39_15505 or bcai:K788_0004238 or bof:FQV39_21650 or rgi:RGI145_18365 or vpe:Varpa_2394 or metx:A3862_29350 or mvq:MYVA_1393.
- dTDPglucose ⇌ dTDP-galactose in the cytosol. dTDPglucose 4-epimerase (EC 5.1.3.2), encoded by miv:C4E04_06170 or ssyi:EKG83_15165 or htq:FRZ44_34090 or rgi:RGI145_05375 or mdh:AYM39_00955.
- 2 Menaquinol + O2 ⇌ 2 mql7 + 2 H2O in the cytosol. menaquinol:O2 oxidoreductase (H+-transporting) (EC 1.10.3.12), encoded by cohn:KCTCHS21_56640 or bfm:BP422_01230 or kyr:CVV65_10440 or aac:Aaci_0661.
- 2 GTP ⇌ cdiGMP + 2 PPi + 2 H+ in the cytosol. Pled (EC 2.7.7.65), encoded by dak:DaAHT2_1538 or ank:AnaeK_0139 or jag:GJA_1483 or dwd:DSCW_56680 or ade:Adeh_0132 or jal:BZG29_10275 or thw:BMG03_16750 or gms:SOIL9_63120 or gca:Galf_0122 or mbu:Mbur_1899 or theu:HPC62_01790 or aaxa:NCTC10138_00921 or din:Selin_2550 or des:DSOUD_2471 or nde:NIDE0390 or ssyi:EKG83_31635 or rgi:RGI145_07785 or bvo:Pan97_37080 or dea:FPZ08_05850 or vbh:CMV30_08950 or csq:CSCA_1240 or mlg:CWB41_12510 or paco:AACT_2886 or chri:DK842_08895.
- H2O + cdiGMP ⇌ 5'-Phosphoguanylyl(3'->5')guanosine + H+ in the cytosol. Phosphodiesterase (Misleading) (EC 3.1.4.52), encoded by jeu:BJP62_14205 or zdf:AN401_00140 or gxy:GLX_04210 or kre:GWK63_13785 or bsan:CHH28_07175 or scot:HBA18_16695 or amb:AMBAS45_16170 or salh:HMF8227_02526 or sks:FCN78_13890.
- Vitamin K + NADH + H+ ⇌ Reduced Vitamin K + NAD in the cytosol. NADH:(quinone-acceptor) oxidoreductase (EC 1.6.5.2), encoded by esj:SJ05684_b55300 or gni:GNIT_3428 or dat:HRM2_16600 or pact:CA264_10595.
- Adenylylselenate + ATP ⇌ 3'-Phosphoadenylylselenate + ADP + H+ in the cytosol. ATP:adenylylsulfate 3'-phosphotransferase (EC 2.7.1.25), encoded by aol:S58_11700 or tmo:TMO_0687 or bob:GN304_01215 or cdq:BOQ54_18705.
- ATP + D-Fructose ⇌ D-fructose-6-phosphate + ADP + H+ in the cytosol. Fructokinase (EC 2.7.1.1, 2.7.1.4), encoded by acr:Acry_1202 or bme:BMEI1779.
- N-Acetylmuramoyl-Ala + H2O ⇌ N-Acetyl-D-muramoate + L-Alanine in the cytosol. N-Acetylmuramoyl-Ala amidohydrolase (EC 3.5.1.28), encoded by cbol:CGC65_22710 or ccb:Clocel_1232 or hcv:FTV88_3289 or rgi:RGI145_04165 or rce:RC1_3105 or ros:CTJ15_23105.
- 0.5 L-Alanine + 0.25 L-Arginine + 0.5 L-Asparagine + 0.5 L-Aspartate + 0.05 L-Cysteine + 0.25 L-Glutamine + 0.5 L-Glutamate + 0.5 Glycine + 0.05 L-Histidine + 0.5 L-Isoleucine + 0.5 L-Leucine + 0.5 L-Lysine + 0.25 L-Methionine + 0.5 L-Phenylalanine + 0.25 L-Proline + 0.5 L-Serine + 0.5 L-Threonine + 0.05 L-Tryptophan + 0.25 L-Tyrosine + 0.5 L-Valine + H2O + 20 ATP → Protein biosynthesis + 20 ADP + 20 Phosphate in the cytosol. Protein biosynthesis, no gene assigned.
- 0.4 Protein biosynthesis + 0.15 RNA transcription + 0.05 DNA replication + 0.05 Lipid + 0.2 Cell Wall polymer + 0.2 Cofactor Pool + 20 H2O + 20 ATP → Biomass + 20 ADP + 20 Phosphate in the cytosol. Biomass Reaction, no gene assigned.
- H+ + Tartrate → CO2 + Glycerate in the cytosol. (R,R)-Tartrate Carboxy-Lyase (D-Glycerate-Forming) (EC 4.1.1.73), encoded by rgi:RGI145_06395 or ros:CTJ15_07270.
- NAD + 4-(Phosphonooxy)-threonine → NADH + CO2 + 3-Amino-2-oxopropyl phosphate in the cytosol. 4-(phosphonooxy)threonine:NAD oxidoreductase (EC 1.1.1.262), encoded by achr:C2U31_14720 or rhj:HZY79_12550 or apk:APA386B_1036.
- D-GlcA-beta-(1->2)-D-Man-alpha-(1->3)-D-Glc-beta-(1->4)-D-Glc-alpha-1-diphospho-ditrans,octacis-undecaprenol + GDP-mannose ⇌ D-Man-beta-(1,4)- GlcA-beta-(1,2)-D-Man-alpha-(1,3)-D-Glc-beta-(1,4)-Glc-alpha-1-diphosphoundecaprenol + GDP in the cytosol. GDP-mannose:GlcA-beta-(1->2)-D-Man-alpha-(1->3)-D-Glc-beta-(1->4)-D-Glc-alpha-1-diphospho-ditrans,octacis-undecaprenol 4-beta-mannosyltransferase (EC 2.4.1.251), encoded by moy:CVS54_00661.
- L-methylmalonyl-CoA + H2O → Methylmalonate + CoA + H+ in the cytosol. rxn02425, encoded by ttp:E6P07_10115.
- CO2 + H+ + Succinyl-CoA + Reducedferredoxin ⇌ CoA + 2-Oxoglutarate + Oxidizedferredoxin in the cytosol. 2-oxoglutarate synthase (EC 1.2.7.3), encoded by dat:HRM2_10680.
- 2 H+ + 2 Reducedferredoxin ⇌ 2 Oxidizedferredoxin + H2 in the cytosol. (FeFe)-hydrogenase (EC 1.12.7.2, 1.12.99.-), encoded by mfo:Metfor_0144 or teu:TEU_02005 or atm:ANT_22050.
- 7 H+ + Selenite + 6 Reducedferredoxin ⇌ 3 H2O + Selenide + 6 Oxidizedferredoxin in the cytosol. Hydrogen-sulfide:ferredoxin oxidoreductase (EC 1.8.7.1), encoded by hhl:Halha_2341.
- Neurosporene + H2 → zeta-Carotene in the cytosol. Zeta Carotene Hydrogen Donor Oxygen Oxidoreductase, encoded by rgi:RGI145_04010.
- N-Acyl-L-homoserine lactone + H2O ⇌ N-Acyl-L-homoserine + H+ in the cytosol. N-acyl-L-homoserine-lactone lactonohydrolase (EC 3.1.1.81), encoded by mes:Meso_2405 or mmar:MODMU_2622 or pfla:Pflav_021430 or kbs:EPA93_06405 or pstu:UIB01_12000 or hlc:CHINAEXTREME02440.
- 2-Oxobutyrate + 2-Hydroxyethyl-ThPP ⇌ 2-Aceto-2-hydroxybutanoate + TPP in the cytosol. (S)-2-Aceto-2-hydroxybutanoate pyruvate-lyase (carboxylating) (EC 2.2.1.6), encoded by shum:STHU_12770 or maad:AZF01_17485 or rgi:RGI145_20010 or svc:STVA_50920 or rgi:RGI145_05410 or rgi:RGI145_05405.
- Pyruvate + 2-Hydroxyethyl-ThPP ⇌ (2S)-2-hydroxy-2-methyl-3-oxobutanoate + TPP in the cytosol. (S)-2-Acetolactate pyruvate-lyase (carboxylating) (EC 2.2.1.6), encoded by shum:STHU_12770 or maad:AZF01_17485 or rgi:RGI145_20010 or svc:STVA_50920 or rgi:RGI145_05410 or rgi:RGI145_05405.
- Pyruvate + 2-Hydroxyethyl-ThPP ⇌ TPP + ALCTT in the cytosol. 2-Acetolactate pyruvate-lyase (carboxylating) (EC 2.2.1.6), encoded by shum:STHU_12770 or maad:AZF01_17485 or rgi:RGI145_20010 or svc:STVA_50920 or rgi:RGI145_05410 or rgi:RGI145_05405.
- [Protein]-L-serine + UDP-N-acetylglucosamine ⇌ [Protein]-3-O-(N-acetyl-D-glucosaminyl)-L-serine + UDP in the cytosol. UDP-N-acetyl-D-glucosamine:protein-O-beta-N-acetyl-D-glucosaminyl transferase (EC 2.4.1.255), encoded by hadh:FRZ61_11600 or ati:AL072_13970 or acy:Anacy_3574.
- 4-Carboxy-4-hydroxy-2-oxoadipate ⇌ 4-Carboxy-2-oxo-3-hexenedioate + H2O in the cytosol. 4-Carboxy-4-hydroxy-2-oxoadipate hydro-lyase (EC 4.2.1.80), encoded by rgi:RGI145_16280 or svc:STVA_30170.
- Adenosine 3-5-bisphosphate + H2O → Phosphate + AMP in the cytosol. 3'(2'),5'-BISPHOSPHATE-NUCLEOTIDASE-RXN (EC 3.1.3.7), encoded by ros:CTJ15_12865 or dat:HRM2_10850.
- 5beta-Cholestane-3alpha,7alpha,26-triol + NAD ⇌ 3alpha,7alpha-Dihydroxy-5beta-cholestan-26-al + NADH + H+ in the cytosol. rxn03282 (EC 1.1.1.1), encoded by rle:pRL90098 or hma:pNG7103 or pca:Pcar_2506.
- H2O + NAD + 3alpha,7alpha-Dihydroxy-5beta-cholestan-26-al ⇌ 3alpha,7alpha-Dihydroxy-5beta-cholestanate + NADH + 2 H+ in the cytosol. 3alpha,7alpha-Dihydroxy-5beta-cholestan-26-al:NAD+ oxidoreductase (EC 1.2.1.3), encoded by sals:SLNWT_0047 or rgi:RGI145_16255 or mrd:Mrad2831_4827 or svc:STVA_31420.
- Selenomethionine + H2O + ATP ⇌ Se-Adenosylselenomethionine + Phosphate + PPi + H+ in the cytosol. Atp:L-Selenomethione S-Adenosyltransferase (EC 2.5.1.6), encoded by rgi:RGI145_00445.
- Methanol + H2O2 → 2 H2O + Formaldehyde in the cytosol. Methanol Hydrogen Peroxide Oxidoreductase (EC 1.11.1.21, 1.11.1.6, 1.11.1.7), encoded by mfz:AOB57_009725 or smal:SMALA_7130 or rgi:RGI145_17650.
- NADH + H+ + Oxidized glutathione ⇌ NAD + 2 GSH in the cytosol. glutathione-disulfide reductase (EC 1.8.1.7), encoded by rgi:RGI145_12035 or hdt:HYPDE_27253.
- 2 S + S-Adenosyl-L-methionine + Protein N6-(octanoyl)lysine ⇌ 5'-Deoxyadenosine + L-Methionine + H+ + Protein N6-(lipoyl)lysine in the cytosol. Protein N6 Octanoyl Lysine Sulfur Sulfurtransferase, encoded by rmuc:FOB66_10230.
- D-Glc-beta-(1->4)-Glc-alpha-1-diphospho-ditrans,octacis-undecaprenol + GDP-mannose ⇌ D-Man-alpha-(1->3)-D-Glc-beta-(1->4)-D-Glc-alpha-1-diphospho-ditrans,octacis-undecaprenol + GDP in the cytosol. GDP-mannose:D-Glc-beta-(1->4)-Glc-alpha-1-diphospho-ditrans,octacis-undecaprenol 3-alpha-mannosyltransferase (EC 2.4.1.252), encoded by syb:TZ53_09505.
- Acyl-[acyl-carrier protein] + NADP ⇌ trans-2,3-Dehydroacyl-[acyl-carrier protein] + NADPH + H+ in the cytosol. 1.3.1.10-RXN (EC 1.3.1.104, 1.3.1.39), encoded by axo:NH44784_034441 or ros:CTJ15_10110.
- 2-Propyn-1-al + H2O + NAD ⇌ Propynoate + NADH + 2 H+ in the cytosol. 2-Propyn-1-al:NAD+ oxidoreductase (EC 1.2.1.3), encoded by sals:SLNWT_0047 or rgi:RGI145_16255 or mrd:Mrad2831_4827 or svc:STVA_31420.
- tRNA with a 3' cytidine + CTP ⇌ tRNA with a 3' CC + PPi + H+ in the cytosol. CTP:tRNA cytidylyltransferase (EC 2.7.7.72), encoded by dol:Dole_0635 or bme:BMEI0463 or dau:Daud_0478.
- tRNA with a 3' CC + ATP ⇌ tRNA with a 3' CCA end + PPi + H+ in the cytosol. ATP:tRNA adenylyltransferase (EC 2.7.7.72), encoded by dol:Dole_0635 or bme:BMEI0463 or dau:Daud_0478.
- (2Z,6Z,10Z,14Z,18Z,22Z,26Z,30Z,34E,38E)-3,7,11,15,19,23,27,31,35,39,43-undecamethyltetratetraconta-2,6,10,14,18,22,26,30,34,38,42-undecaen-1-yl phosphate + UDP-glucose ⇌ alpha-D-Glucopyranosyl-diphospho-ditrans,octacis-undecaprenol + UMP in the cytosol. UDP-glucose:ditrans,octacis-undecaprenyl-phosphate glucose phosphotransferase (EC 2.7.8.31), encoded by psuw:WQ53_08570.
- Cyanoglycoside + H2O ⇌ Cyanohydrin + D-Glucose in the cytosol. Cyanoglycoside glucohydrolase (EC 3.2.1.21), encoded by noa:BKM31_32915 or lxy:O159_27230 or sde:Sde_2497.
- Galactose + D-Glucose → LACT + H2O in the cytosol. B-Galactosidase (EC 3.2.1.108, 3.2.1.23), encoded by vbh:CMV30_05015 or kpnk:BN49_2708.
- 2-Dehydro-D-galactonate + NADP ⇌ 2,5-diketo-D-gluconate + NADPH + H+ in the cytosol. 2-dehydro-L-idonate:NADP+ 5-oxidoreductase (EC 1.1.1.274), encoded by rmu:RMDY18_16690 or cauf:CSW63_02940.
- Citrate ⇌ Isocitrate in the cytosol. Aconitate Hydratase, Glyoxysome (EC 4.2.1.3), encoded by rgi:RGI145_05930 or hyf:DTO96_101282.
- H2O + 2 NAD + L-Histidinol ⇌ 2 NADH + 3 H+ + L-Histidine in the cytosol. Histidinol dehydrogenase (EC 1.1.1.23), encoded by cdf:CD630_15820 or rgi:RGI145_12250.
- H2O + 1,3-Bisphospho-D-glycerate → Phosphate + H+ + 3-Phosphoglycerate in the cytosol. Acylphosphatase (EC 3.6.1.7), encoded by ros:CTJ15_11770.
- Citrate ⇌ Acetate + Oxaloacetate in the cytosol. Citrate Oxaloacetate-Lyase (Forming Acetate From The Pro-S Carboxymethyl Group Of Citrate) (EC 4.1.3.6), encoded by merd:EB233_30055.
- H2S2O3 + O-Acetyl-L-serine + trdrd ⇌ Sulfite + Acetate + H+ + L-Cysteine + trdox in the cytosol. O3-Acetyl-L-serine acetate-lyase (adding hydrogen sulfide) (EC 2.5.1.47, 2.5.1.49), encoded by rpm:RSPPHO_02409 or pfla:Pflav_073950 or rgi:RGI145_20450 or rgi:RGI145_03920 or rmuc:FOB66_07915 or thap:FNC98_15825.
- 2'-Deoxyribonucleoside triphosphate + H2O + trdox ⇌ Ribonucleoside triphosphate + trdrd in the cytosol. 2'-Deoxyribonucleoside Triphosphate:Oxydized-Thioredoxin 2'-Oxidoreductase (EC 1.17.4.2), encoded by actw:F7P10_34320.
- Ethanol + Q ⇌ Acetaldehyde + QH2 in the cytosol. ethanol:quinone oxidoreductase (EC 1.1.5.5), encoded by acx:Achr_f920.
- Plastoquinol-9 + 2 Oxidized plastocyanin ⇌ Plastoquinone A + 2 Reduced plastocyanin + 2 H+ in the cytosol. Plastoquinol:oxidized-plastocyanin oxidoreductase (EC 1.10.9.1), encoded by gei:GEI7407_0642.
- Plastoquinol-1 + 2 Oxidized plastocyanin ⇌ Plastoquinone-1 + 2 H+ + 2 Reduced plastocyanin in the cytosol. Plastoquinol:oxidized-plastocyanin oxidoreductase (EC 1.10.9.1), encoded by gei:GEI7407_0642.
- Acyl-CoA + NADPH + 4 H+ + L-methylmalonyl-CoA ⇌ Multi-methyl-branched acyl-CoA + H2O + NADP + CoA + CO2 in the cytosol. Acyl-CoA:methylmalonyl-CoA C-acyltransferase (decarboxylating, oxoacyl- and enoyl-reducing) (EC 2.3.1.111), encoded by src:M271_05855 or fal:FRAAL1289.
- (R)-3-Hydroxyacyl-CoA ⇌ H2O + trans-2-Enoyl-CoA in the cytosol. (3R)-3-hydroxyacyl-CoA hydro-lyase (EC 4.2.1.119), encoded by pcay:FRD00_09620.
- NADP + 6-O-phosphonato-alpha-D-glucopyranose ⇌ NADPH + H+ + 6-phospho-D-glucono-1-5-lactone in the cytosol. Glucose 6-Phosphate Dehydrogenase (G6P-A) (EC 1.1.1.49), encoded by rmuc:FOB66_04235.
- Se-Adenosylselenohomocysteine + H2O ⇌ Selenohomocysteine + Adenosine in the cytosol. Se-Adenosylselenohomocysteine hydrolase (EC 3.3.1.1), encoded by asz:ASN_375.
- Starch ⇌ Dextrin in the cytosol. Alpha-Amylase, Amy3, Putative / 1,4-Alpha-D-Glucan Glucanohydrolase, Putative (EC 3.2.1.1), encoded by gbe:GbCGDNIH1_0751.
- H2O + NAD + UDP-glucose → NADH + 4 H+ + UDPglucuronate in the cytosol. Udp Glucose Nad 6 Oxidoreductase, encoded by rmuc:FOB66_07355.
- tRNA uridine + C15812 + ATP ⇌ tRNA containing s2U + C15811 + PPi + AMP in the cytosol. [enzyme]-S-sulfanylcysteine:tRNA-uridine sulfurtransferase(ATP-hydrolysing) (EC 2.8.1.4), encoded by rgi:RGI145_05190.
- H2O + Decanoyl-CoA → Decanoate + CoA + H+ in the cytosol. Decanoyl-Coa Hydrolase (EC 3.1.2.2), no gene assigned.
- H2O + NAD + (R)-(+)-Citronellal ⇌ NADH + Decanoate in the cytosol. Aldehyde Dehydrogenase [Nad(P)+] (EC 1.2.1.5), no gene assigned.
- 1,2-Diacyl-sn-glycerol dihexadecanoyl + UDP-glucose ⇌ Monoglucosyl-1,2 dipalmitoylglycerol + UDP in the cytosol. palmitoyl-UDP-glucosyltransferase (monoglucosyl), no gene assigned.
- UDP-glucose + Monoglucosyl-1,2 dipalmitoylglycerol ⇌ Diglucosyl-1,2 dipalmitoylglycerol + UDP in the cytosol. palmitoyl-UDP-glucosyltransferase (diglucosyl), no gene assigned.
- 0.005 Phosphatidylglycerophosphate ditetradecanoyl + 0.005 Phosphatidylglycerophosphate dihexadecanoyl + 0.005 Phosphatidylglycerol dioctadecanoyl + 0.005 Diglucosyl-1,2 dipalmitoylglycerol + 0.005 Diglucosyl-1,2 dimyristoylglycerol + 0.005 Monoglucosyl-1,2 dipalmitoylglycerol + 0.005 Monoglucosyl-1,2 dimyristoylglycerol → Lipid in the cytosol. Lipid composition, no gene assigned.
- 1,2-Diacyl-sn-glycerol ditetradecanoyl + ATP ⇌ 1,2-ditetradecanoyl-sn-glycerol 3-phosphate + ADP in the cytosol. diacylglycerol kinase (n-C14:0) (EC 2.7.1.107), no gene assigned.
- 1-tetradecanoyl-sn-glycerol 3-phosphate + H+ + Myristoyl-CoA ⇌ CoA + 1,2-ditetradecanoyl-sn-glycerol 3-phosphate in the cytosol. myristoyl-1-acylglycerol-3-phosphate O-acyltransferase (EC 2.3.1.51), no gene assigned.
- CDP-1,2-ditetradecanoylglycerol + H2O ⇌ CMP + H+ + 1,2-ditetradecanoyl-sn-glycerol 3-phosphate in the cytosol. CDP-Diacylglycerol pyrophostatase (n-C14:0) (EC 3.6.1.26), no gene assigned.
- Undecaprenyl-diphospho-N-acetylmuramoyl-(N-acetylglucosamine)-L-alanyl-gamma-D-glutamyl-L-lysyl-D-alanyl-D-alanine + Undecaprenyl-diphospho-N-acetylmuramoyl--N-acetylglucosamine-L-ala-D-glu-meso-2-6-diaminopimeloyl-D-ala-D-ala + 4 ATP + H2O → generic peptidoglycan (mass) + Bactoprenyl diphosphate + 0.5 D-Alanine + 4 ADP + 4 Phosphate in the cytosol. Peptidoglycan synthesis, no gene assigned.
- 0.05 Teichoic acid + 1.5 generic peptidoglycan (mass) → Cell Wall polymer in the cytosol. Gram positive cell wall biosynthesis, no gene assigned.
- Fenchyl alcohol + NADP + H+ ⇌ (R)-(+)-Citronellal + NADPH in the cytosol. alcohol dehydrogenase [NAD(P)+] (EC 1.1.1.71), no gene assigned.
- 0.5 CTP + 0.5 UTP + 2 ATP + 0.5 GTP + H2O → RNA transcription + 2 ADP + 2 Phosphate + PPi in the cytosol. RNA transcription, no gene assigned.
- CDPglycerol + N-Acetyl-beta-D-mannosaminyl-1,4-N-acetyl-D- glucosaminyldiphosphoundecaprenol → Teichoic acid + CMP in the cytosol. Teichoic acid biosynthesis, no gene assigned.
- L-Glutamine + Chorismate → Pyruvate + L-Glutamate + H+ + ABEE in the cytosol. para-aminobenzoate synthetase component II, no gene assigned.
- 0.005 K+ + 0.005 BIOT + 0.005 PAN + 0.005 Pyridoxol + 0.005 Folate + 0.005 Nicotinamide + 0.005 ABEE + 0.005 Riboflavin + 0.005 Thiamin + 0.005 Co2+ + 0.005 Mn2+ + 0.005 Mg + 0.005 Na+ + 0.005 Ca2+ + 0.005 Fe2+ + 0.005 Cl- + 0.005 Acetyl-CoA + 0.0005 CoA + 0.0005 FAD + 0.005 NAD + 0.005 NADH + 0.005 NADP + 0.005 NADPH + 0.005 ATP + 0.005 ADP + 0.5 Phosphate + 0.005 PPi + 0.005 GTP + 0.005 GDP → Cofactor Pool in the cytosol. Cofactor Pool, no gene assigned.
- dATP + 0.5 dCTP + TTP + 0.5 dGTP + 4 ATP + H2O → DNA replication + 4 ADP + 4 Phosphate + PPi in the cytosol. DNA replication, no gene assigned.
- H2O [extracellular] + ATP [cytosol] + 2 K+ [extracellular] + 3 Na+ [extracellular] ⇌ ADP [cytosol] + Phosphate [cytosol] + H+ [cytosol] + 2 K+ [cytosol] + 3 Na+ [cytosol]. Sodium Pump (EC 3.6.3.9, 7.2.2.l), no gene assigned.
- ATP + 1,2-Diacyl-sn-glycerol dihexadecanoyl ⇌ ADP + 1,2-dihexadecanoyl-sn-glycerol 3-phosphate in the cytosol. diacylglycerol kinase (n-C16:0) (EC 2.7.1.107), no gene assigned.
- 1,2-dihexadecanoyl-sn-glycerol 3-phosphate + H2O ⇌ 2-hexadecanoyl-sn-glycerol 3-phosphate + H+ + Palmitate in the cytosol. Phospholipase A1 (phosphatidate, n-C16:0) (periplasm) (EC 3.1.1.32), no gene assigned.
- H2O + 2-hexadecanoyl-sn-glycerol 3-phosphate ⇌ 2 H+ + Glycerol-3-phosphate + Palmitate in the cytosol. Lysophospholipase L2 (2-acylglycerophosphotidate, n-C16:0) (EC 3.1.1.5), no gene assigned.
- CDP-1,2-ditetradecanoylglycerol + Glycerol-3-phosphate ⇌ Phosphatidylglycerophosphate ditetradecanoyl + CMP in the cytosol. Phosphatidylglycerol synthase (n-C14:0) (EC 2.7.8.5), no gene assigned.
- 2-octadecanoyl-sn-glycerol 3-phosphate + H2O ⇌ 2 H+ + Glycerol-3-phosphate + ocdca in the cytosol. Lysophospholipase L2 (2-acylglycerophosphotidate, n-C18:0) (EC 3.1.1.5), no gene assigned.
- Glycerol-3-phosphate + Myristoyl-CoA ⇌ CoA + 1-tetradecanoyl-sn-glycerol 3-phosphate in the cytosol. myristoyl-glycerol-3-phosphate O-acyltransferase (EC 2.3.1.15), no gene assigned.
- Glycerol-3-phosphate + CDP-1,2-dihexadecanoylglycerol ⇌ Phosphatidylglycerophosphate dihexadecanoyl + CMP in the cytosol. Phosphatidylglycerol synthase (n-C16:0) (EC 2.7.8.5), no gene assigned.
- H2O + 1,2-dioctadecanoyl-sn-glycerol 3-phosphate ⇌ H+ + ocdca + 2-octadecanoyl-sn-glycerol 3-phosphate in the cytosol. Phospholipase A1 (phosphatidate, n-C18:0) (periplasm) (EC 3.1.1.32), no gene assigned.
- CTP + 1,2-dihexadecanoyl-sn-glycerol 3-phosphate ⇌ CDP-1,2-dihexadecanoylglycerol + PPi + H+ in the cytosol. CDP-diacylglycerol synthetase (n-C16:0) (EC 2.7.7.41), no gene assigned.
- UDP-glucose + 1,2-Diacyl-sn-glycerol ditetradecanoyl ⇌ UDP + Monoglucosyl-1,2 dimyristoylglycerol in the cytosol. myristoyl-UDP-glucosyltransferase (monoglucosyl), no gene assigned.
- Monoglucosyl-1,2 dimyristoylglycerol + UDP-glucose ⇌ Diglucosyl-1,2 dimyristoylglycerol + UDP in the cytosol. myristoyl-UDP-glucosyltransferase (diglucosyl), no gene assigned.
- Carboxybiotin-carboxyl-carrier protein + Acetyl-CoA ⇌ Holo-[carboxylase] + Malonyl-CoA in the cytosol. Acetyl-Coa Carboxylase (Biotin-Dependent) (EC 6.4.1.2), encoded by ros:CTJ15_04995.
- 15 NADPH + Acetyl-CoA + 22 H+ + 8 Malonyl-CoA ⇌ octadecenoate + 7 H2O + 15 NADP + 9 CoA + 8 CO2 in the cytosol. b-ketoacyl synthetase (n-C18:1), no gene assigned.
- 8 H2O + ATP + 8 NAD + 9 CoA + 7 FAD + octadecenoate ⇌ 8 NADH + PPi + AMP + 9 Acetyl-CoA + 9 H+ + 7 FADH2 in the cytosol. Fatty acid oxidation (octadecenoate), no gene assigned.
- L-2-Amino-4-(hydroxymethylphosphinyl)butanoate + Acetyl-CoA ⇌ N-Acetylphinothricin + CoA + H+ in the cytosol. acetyl-CoA:phosphinothricin N-acetyltransferase (EC 2.3.1.183), encoded by pmob:HG718_07830 or svc:STVA_27230 or ag:CAA35093 or sast:CD934_19325 or sdx:C4B68_23120.
- 8 NADH + PPi + AMP + 9 Acetyl-CoA + 9 H+ + 8 FADH2 → ocdca + 8 H2O + ATP + 8 NAD + 9 CoA + 8 FAD in the cytosol. Fatty acid oxidation (octadecanoate), no gene assigned.
- H2O + 7 ATP + 14 NADPH + 8 Acetyl-CoA + 6 H+ → 14 NADP + 7 ADP + 7 Phosphate + 8 CoA + Palmitate in the cytosol. FA_Synth, no gene assigned.
- Octadecenoyl-CoA + 8 H2O + 8 NAD + NADPH + 8 O2 + 8 CoA ⇌ 8 NADH + NADP + 9 Acetyl-CoA + 8 H2O2 + 8 H+ in the cytosol. Fatty acid oxidation (double bond on even num. carbon), peroxisomal, no gene assigned.
- ATP + CoA + octadecenoate ⇌ PPi + AMP + Octadecenoyl-CoA in the cytosol. fatty-acid--CoA ligase (octadecenoate), no gene assigned.
- ATP + H2CO3 + Holo-[carboxylase] ⇌ ADP + Phosphate + H+ + Carboxybiotin-carboxyl-carrier protein in the cytosol. biotin carboxylase (EC 6.3.4.14), encoded by ros:CTJ15_06185.
- O2 + 4 Cytochrome c2+ + 4 H+ ⇌ 4 Cytochrome c3+ + 2 H2O in the cytosol. Cytochrome C Oxidase (EC 1.7.2.1, 1.9.3.1), encoded by rgi:RGI145_19140 or svc:STVA_46840 or bco:Bcell_2640 or hhy:Halhy_4875 or tra:Trad_1495 or ros:CTJ15_15400 or hala:Hrd1104_03175 or bov:BOV_0478 or rhj:HZY79_01585 or rgi:RGI145_19145 or kim:G3T16_08070.
- H2O + Nitrite + 2 Cytochrome c3+ ⇌ Nitrate + 3 H+ + 2 Cytochrome c2+ in the cytosol. Nitrite:(acceptor) oxidoreductase (EC 1.7.99.4), encoded by mnr:ACZ75_21845.
- 3 O2 + 12 H+ + 4 Cytochrome c2+ ⇌ 6 H2O + 4 Cytochrome c3+ in the cytosol. Ferrocytochrome C Oxygen Oxidoreductase, no gene assigned.
- cardiolipin tetraoctadecanoyl + H2O ⇌ 1,2-dioctadecanoyl-sn-glycerol 3-phosphate + Phosphatidylglycerol dioctadecanoyl in the cytosol. cardiolipin hydrolase (periplasm, n-C18:0), no gene assigned.
- 2 Phosphatidylglycerol dioctadecanoyl ⇌ Glycerol + cardiolipin tetraoctadecanoyl in the cytosol. cardiolipin synthase (periplasmic, n-C18:0), no gene assigned.

Genes: actw:F7P10_34320, ghl:GM160_00165, ecog:FIV45_00980, mlg:CWB41_09285, rmuc:FOB66_17165, sgn:SGRA_0649, ros:CTJ15_04995, rgi:RGI145_19140, svc:STVA_46840, bco:Bcell_2640, hhy:Halhy_4875, tra:Trad_1495, ros:CTJ15_15400, hala:Hrd1104_03175, bov:BOV_0478, rhj:HZY79_01585, rgi:RGI145_19145, kim:G3T16_08070, rmuc:FOB66_10225, pls:VT03_16690, ros:CTJ15_14665, ros:CTJ15_09170, boi:BLM15_22935, roo:G5S37_31785, rgi:RGI145_00910, rgi:RGI145_03550, rgi:RGI145_08155, rgi:RGI145_08020, met:M446_4674, bos:BSY19_98, shum:STHU_43000, rmuc:FOB66_08125, dex:HWD60_19000, noh:G5V57_16060, kra:Krad_2081, rmuc:FOB66_03065, lagg:B0E33_10030, bof:FQV39_15505, bcai:K788_0004238, bof:FQV39_21650, rgi:RGI145_18365, vpe:Varpa_2394, metx:A3862_29350, mvq:MYVA_1393, miv:C4E04_06170, ssyi:EKG83_15165, htq:FRZ44_34090, rgi:RGI145_05375, mdh:AYM39_00955, cohn:KCTCHS21_56640, bfm:BP422_01230, kyr:CVV65_10440, aac:Aaci_0661, dak:DaAHT2_1538, ank:AnaeK_0139, jag:GJA_1483, dwd:DSCW_56680, ade:Adeh_0132, jal:BZG29_10275, thw:BMG03_16750, gms:SOIL9_63120, gca:Galf_0122, mbu:Mbur_1899, theu:HPC62_01790, aaxa:NCTC10138_00921, din:Selin_2550, des:DSOUD_2471, nde:NIDE0390, ssyi:EKG83_31635, rgi:RGI145_07785, bvo:Pan97_37080, dea:FPZ08_05850, vbh:CMV30_08950, csq:CSCA_1240, mlg:CWB41_12510, paco:AACT_2886, chri:DK842_08895, esj:SJ05684_b55300, gni:GNIT_3428, dat:HRM2_16600, pact:CA264_10595, aol:S58_11700, tmo:TMO_0687, bob:GN304_01215, cdq:BOQ54_18705, pmob:HG718_07830, svc:STVA_27230, ag:CAA35093, sast:CD934_19325, sdx:C4B68_23120, acr:Acry_1202, bme:BMEI1779, cbol:CGC65_22710, ccb:Clocel_1232, hcv:FTV88_3289, rgi:RGI145_04165, rce:RC1_3105, ros:CTJ15_23105, rgi:RGI145_06395, ros:CTJ15_07270, achr:C2U31_14720, rhj:HZY79_12550, apk:APA386B_1036, rmuc:FOB66_10205, acr:Acry_2013, ros:CTJ15_08410, scg:SCI_0939, rpm:RSPPHO_02409, pfla:Pflav_073950, rgi:RGI145_20450, rgi:RGI145_03920, rmuc:FOB66_07915, thap:FNC98_15825, jeu:BJP62_14205, zdf:AN401_00140, gxy:GLX_04210, kre:GWK63_13785, bsan:CHH28_07175, scot:HBA18_16695, amb:AMBAS45_16170, salh:HMF8227_02526, sks:FCN78_13890, moy:CVS54_00661, ttp:E6P07_10115, dat:HRM2_10680, mes:Meso_2405, mmar:MODMU_2622, pfla:Pflav_021430, kbs:EPA93_06405, pstu:UIB01_12000, hlc:CHINAEXTREME02440, shum:STHU_12770, maad:AZF01_17485, rgi:RGI145_20010, svc:STVA_50920, rgi:RGI145_05410, rgi:RGI145_05405, hadh:FRZ61_11600, ati:AL072_13970, acy:Anacy_3574, rgi:RGI145_16280, svc:STVA_30170, ros:CTJ15_12865, dat:HRM2_10850, mfo:Metfor_0144, teu:TEU_02005, atm:ANT_22050, rle:pRL90098, hma:pNG7103, pca:Pcar_2506, rgi:RGI145_00445, mfz:AOB57_009725, smal:SMALA_7130, rgi:RGI145_17650, rgi:RGI145_12035, hdt:HYPDE_27253, phm:PSMK_10410, rbl:B6K69_17280, rmuc:FOB66_10230, syb:TZ53_09505, axo:NH44784_034441, ros:CTJ15_10110, sals:SLNWT_0047, rgi:RGI145_16255, mrd:Mrad2831_4827, svc:STVA_31420, vbh:CMV30_05015, kpnk:BN49_2708, dol:Dole_0635, bme:BMEI0463, dau:Daud_0478, rgi:RGI145_04010, psuw:WQ53_08570, noa:BKM31_32915, lxy:O159_27230, sde:Sde_2497, rmu:RMDY18_16690, cauf:CSW63_02940, rgi:RGI145_05930, hyf:DTO96_101282, ros:CTJ15_06185, cdf:CD630_15820, rgi:RGI145_12250, ros:CTJ15_11770, merd:EB233_30055, hhl:Halha_2341, acx:Achr_f920, gei:GEI7407_0642, src:M271_05855, fal:FRAAL1289, mnr:ACZ75_21845, pcay:FRD00_09620, rmuc:FOB66_04235, cdq:BOQ54_14255, asz:ASN_375, gbe:GbCGDNIH1_0751, rmuc:FOB66_07355, rgi:RGI145_05190